Path2Models BMID000000141491: Glycerolipid metabolism
Organism: Herminiimonas arsenicoxydans
7 reactions and 13 genes.
The model assigns no subsystems; reactions are grouped by the KEGG pathway of their KEGG reaction, so a group may be only a fragment of its pathway. Arrows are two-way because the pipeline did not curate directions.

1. ATP:(R)-glycerate 3-phosphotransferase (MNXR2756_i), EC 2.7.1.31
   H(+) + 3-phospho-D-glycerate + ADP ⇌ D-glycerate + ATP  (intracellular)
   Genes: MetaCyc_GJCA_324_MONOMER

2. acyl-CoA:1-acyl-sn-glycerol-3-phosphate 2-O-acyltransferase (MNXR7806_i), EC 2.3.1.51
   a 1,2-diacylglycerol-3-phosphate + CoA ⇌ 1-acyl-sn-glycerol 3-phosphate + acyl-CoA  (intracellular)
   Genes: HEAR0373 or HEAR2735 or MetaCyc_GJCA_361_MONOMER or MetaCyc_GJCA_2633_MONOMER

3. acyl-CoA:sn-glycerol-3-phosphate 1-O-acyltransferase (MNXR6027_i), EC 2.3.1.15
   CoA + 1-acyl-sn-glycerol 3-phosphate ⇌ acyl-CoA + sn-glycerol 3-phosphate(2-)  (intracellular)
   Genes: HEAR0424 or HEAR2078 or MetaCyc_GJCA_408_MONOMER or MetaCyc_GJCA_2001_MONOMER

4. ATP:glycerol 3-phosphotransferase (MNXR2771_i), EC 2.7.1.30
   H(+) + sn-glycerol 3-phosphate(2-) + ADP ⇌ ATP + alditol  (intracellular)
   Genes: HEAR0215 or MetaCyc_GJCA_210_MONOMER

5. sn-glycerol-3-phosphate phosphohydrolase (MNXR2452_i), EC 3.1.3.21
   H2O + sn-glycerol 3-phosphate(2-) ⇌ alditol + phosphate  (intracellular)
   Genes: HEAR0215

6. ATP:1,2-diacylglycerol 3-phosphotransferase (MNXR1417_i), EC 2.7.1.107
   H(+) + a 1,2-diacylglycerol-3-phosphate + ADP ⇌ ATP + 1,2-diacyl-sn-glycerol  (intracellular)
   Genes: HEAR0819 or MetaCyc_GJCA_782_MONOMER

7. 1,2-diacyl-sn-glycerol 3-phosphate phosphohydrolase (MNXR4097_i), EC 3.1.3.4, 3.1.3.81
   1,2-diacyl-sn-glycerol + phosphate ⇌ a 1,2-diacylglycerol-3-phosphate + H2O  (intracellular)
   Genes: HEAR0819